Vitamin B6 metabolism in Escherichia coli D9
Subsystem of AGORA2 Escherichia coli D9, a genome-scale metabolic model of Escherichia coli D9, version 2.01. It holds 13 reactions and 11 genes.

- D-Erythrose 4-phosphate + H2O + NAD+ <-> 4-Phospho-D-erythronate + 2 H+ + NADH in the cytosol. Erythrose 4-phosphate dehydrogenase (EC 1.2.1.72), encoded by (SSJG_RS17780 or SSJG_RS16225) or SSJG_RS11835.
- 4-Phospho-D-erythronate + NAD+ <-> H+ + NADH + 2-Oxo-3-hydroxy-4-phosphobutanoate in the cytosol. Erythronate 4-phosphate (4per) dehydrogenase (EC 1.1.1.290), encoded by SSJG_RS20350.
- L-glutamate + 2-Oxo-3-hydroxy-4-phosphobutanoate <-> 2-Oxoglutarate + O-Phospho-4-hydroxy-L-threonine in the cytosol. O-Phospho-4-hydroxy-L-threonine:2-oxoglutarate aminotransferase (EC 2.6.1.52), encoded by SSJG_RS03665.
- H2O + O-Phospho-4-hydroxy-L-threonine -> 4-Hydroxy-L-threonine + phosphate in the cytosol. 4-Hydroxy-L-threonine synthase (EC 4.2.3.1), encoded by SSJG_RS07675.
- NAD+ + O-Phospho-4-hydroxy-L-threonine <-> 2-Amino-3-oxo-4-phosphonooxybutyrate + H+ + NADH in the cytosol. NAD-dependent threonine 4-phosphate dehydrogenase (EC 1.1.1.262), encoded by SSJG_RS07895.
- 2-Amino-3-oxo-4-phosphonooxybutyrate + H+ -> 3-Amino-2-oxopropyl phosphate + CO2 in the cytosol. 4-hydroxythreonine-4-phosphate dehydrogenase (EC 1.1.1.262), no gene assigned.
- 3-Amino-2-oxopropyl phosphate + 1-deoxy-D-xylulose 5-phosphate -> 2 H2O + H+ + Pyridoxine 5-phosphate + phosphate in the cytosol. pyridoxine 5-phosphate synthase (EC 2.6.99.2), encoded by SSJG_RS21495.
- O2 + Pyridoxine 5-phosphate -> Hydrogen peroxide + Pyridoxal 5-phosphate in the cytosol. Pyridoxine 5-Phosphate Oxidase (EC 1.4.3.5), encoded by SSJG_RS17130.
- NAD+ + Pyridoxine 5-phosphate -> H+ + NADH + Pyridoxal 5-phosphate in the cytosol. pyridoxine 5-phosphate oxidase (anaerboic (EC 1.4.3.5), no gene assigned.
- ATP + Pyridoxamine -> ADP + H+ + Pyridoxamine 5-phosphate in the cytosol. Pyridoxamine Kinase (EC 2.7.1.35), encoded by SSJG_RS17120 or SSJG_RS20805.
- H2O + O2 + Pyridoxamine 5-phosphate -> Hydrogen peroxide + Ammonium + Pyridoxal 5-phosphate in the cytosol. Pyridoxamine 5-Phosphate Oxidase (EC 1.4.3.5), encoded by SSJG_RS17130.
- ATP + Pyridoxal -> ADP + H+ + Pyridoxal 5-phosphate in the cytosol. Pyridoxal Kinase (EC 2.7.1.35), encoded by SSJG_RS17120 or SSJG_RS20805.
- ATP + Pyridoxine -> ADP + H+ + Pyridoxine 5-phosphate in the cytosol. Pyridoxine Kinase (EC 2.7.1.35), encoded by SSJG_RS20805 or SSJG_RS17120.

Genes: SSJG_RS07675, SSJG_RS17780, SSJG_RS16225, SSJG_RS11835, SSJG_RS03665, SSJG_RS17130, SSJG_RS21495, SSJG_RS20350, SSJG_RS07895, SSJG_RS17120, SSJG_RS20805